AGORA2 Klebsiella pneumoniae ATCC BAA 1705: Purine catabolism
Organism: Klebsiella pneumoniae ATCC BAA 1705
15 reactions and 22 genes.
Reactions are grouped by the subsystem they have in other AGORA2 strains.

reaction | equation | compartment | EC | gene rule | PMID
5AIZCDC: 5aizc decarboxylase | 5-amino-1-(5-phospho-D-ribosyl)imidazole-4-carboxylate + H+ => 5-amino-1-(5-phospho-D-ribosyl)imidazole + CO2 | cytoplasm | 4.1.1.21 | (KPBAA1705_RS17080 and KPBAA1705_RS17085) or KPBAA1705_RS17085 or KPBAA1705_RS17080 | -
5HISAH: 5-Hydroxyisourate amidohydrolase | 5-Hydroxyisourate + H2O <=> 5-Hydroxy-2-oxo-4-ureido-2,5-dihydro-1H-imidazole-5-carboxylate + H+ | cytoplasm | - | KPBAA1705_RS18545 or WP_004152268.1 or WP_002898996.1 | -
ADA: Adenosine Deaminase | Adenosine + H2O + H+ => Inosine + Ammonium | cytoplasm | 3.5.4.4 | KPBAA1705_RS06545 or WP_004151209.1 | -
PUNP5: Purine-Nucleoside Phosphorylase (Inosine) | Inosine + phosphate <=> Hypoxanthine + alpha-D-Ribose 1-phosphate | cytoplasm | 2.4.2.1, 2.4.2.15 | KPBAA1705_RS12255 or WP_002887789.1 | -
PUNP6: Purine-Nucleoside Phosphorylase (Deoxyinosine) | Deoxyinosine + phosphate <=> 2-Deoxy-D-ribose 1-phosphate + Hypoxanthine | cytoplasm | 2.4.2.1, 2.4.2.4 | KPBAA1705_RS12255 or WP_002887789.1 | -
PUNP2: Purine-Nucleoside Phosphorylase (Deoxyadenosine) | 2-deoxyadenosine + phosphate <=> 2-Deoxy-D-ribose 1-phosphate + Adenine | cytoplasm | 2.4.2.1 | KPBAA1705_RS12255 or WP_002887789.1 | -
PUNP4: Purine-Nucleoside Phosphorylase (Deoxyguanosine) | Deoxyguanosine + phosphate <=> 2-Deoxy-D-ribose 1-phosphate + Guanine | cytoplasm | 2.4.2.1, 2.4.2.4 | KPBAA1705_RS12255 or WP_002887789.1 | -
GUAD: Guanine Deaminase | Guanine + H2O + H+ => Ammonium + Xanthine | cytoplasm | 3.5.4.3 | KPBAA1705_RS09185 or WP_002905525.1 or WP_004151209.1 or KPBAA1705_RS06545 | -
XPPTr: Xanthine phosphoribosyltransferase, reversible | Diphosphate + Xanthosine 5-phosphate <=> 5-Phospho-alpha-D-ribose 1-diphosphate + Xanthine | cytoplasm | 2.4.2.22, 2.4.2.8 | KPBAA1705_RS05040 or KPBAA1705_RS13400 or WP_002889733.1 | -
PUNP3: Purine-Nucleoside Phosphorylase (Guanosine) | Guanosine + phosphate <=> Guanine + alpha-D-Ribose 1-phosphate | cytoplasm | 2.4.2.1, 2.4.2.15 | KPBAA1705_RS12255 or WP_002887789.1 | -
PNSDOPRT: Purine nucleoside:orthophosphate ribosyltransferase | Nebularine + phosphate <=> Purine + alpha-D-Ribose 1-phosphate | cytoplasm | - | WP_002887789.1 | -
ADNUC: adenosine hydrolase | Adenosine + H2O => Adenine + D-ribose | cytoplasm | 3.2.2.8 | KPBAA1705_RS20075 or KPBAA1705_RS12455 or KPBAA1705_RS14680 or WP_004151492.1 | -
ALLTN: allantoinase | Allantoin + H2O => allantoate + H+ | cytoplasm | 3.5.2.5 | WP_002905520.1 | -
ALLTAH: Allantoate amidinohydrolase | allantoate + H2O <=> (-)-Ureidoglycolate + Urea | cytoplasm | 3.5.3.4 | WP_004151698.1 | -
NTD11: 5-Nucleotidase (IMP) | H2O + IMP => Inosine + phosphate | cytoplasm | 3.1.3.5, 3.1.3.99 | KPBAA1705_RS04650 or KPBAA1705_RS17165 | -